One subsystem of m9-EX_glc_e:7.44Context_Model (extrevaro/e-merlin), a genome-scale metabolic model of Pseudomonas putida KT2440: 5 reactions and 5 genes.
The model file names no subsystems; reactions are grouped by the subsystem or pathway that their identifiers have in BiGG, VMH, KEGG or MetaCyc, so a group may be only a fragment of its pathway.

1. 6 hydroxynicotinic acid monooxygenase, EC 1.14.13.114
   6-Hydroxynicotinate + 2 H+ + Nicotinamide adenine dinucleotide - reduced + O2 => CO2 + 2,5-Dihydroxypyridine + H2O + Nicotinamide adenine dinucleotide  (cytosol)
   Genes: PP_3944

2. 2 5 dihydroxypyridine dioxygenase, EC 1.13.11.9
   2,5-Dihydroxypyridine + O2 => H+ + N-Formyl maleamic acid  (cytosol)
   Genes: PP_3945

3. N Formyl maleate deformylase, EC 3.5.1.106
   H2O + N-Formyl maleamic acid => Formate + H+ + Maleamate  (cytosol)
   Genes: PP_3943

4. Pyrazinamidase, EC 3.5.1.107
   H2O + Maleamate => Maleate + Ammonium  (cytosol)
   Genes: PP_3941

5. Maleate cis trans isomerase, EC 5.2.1.1
   Maleate <=> Fumarate  (cytosol)
   Genes: PP_3942

Subsystem: Aromatic Compounds Degradation, Nicotinic acid pathway